Citric Acid Cycle in Homo sapiens
Subsystem of OVCAR_4_Zielinski_2017_core (PhysiCelldFBA/dfba_sbml_models), a genome-scale metabolic model of Homo sapiens. It holds 10 reactions and 18 genes.
The model file names no subsystems; reactions are grouped by the subsystem or pathway that their identifiers have in BiGG, VMH, KEGG or MetaCyc, so a group may be only a fragment of its pathway.

1. ATP-Citrate lyase (ACITL), EC 2.3.3.8, 4.1.3.6
   ATP + Citrate + CoA -> Acetyl-CoA + ADP + Oxaloacetate + Phosphate  (cytosol)
   Genes: ACLY or ACLY

2. malate dehydrogenase (MDH), EC 1.1.1.299, 1.1.1.37
   H+ + NADH + Oxaloacetate -> L-Malate + NAD+  (cytosol)
   Genes: MDH1B or MDH1

3. Succinate--CoA ligase (GDP-forming) (SUCOAS1m), EC 6.2.1.4
   CoA + GTP + Succinate <-> GDP + Phosphate + Succinyl-CoA  (mitochondrion)
   Genes: SUCLG2 and SUCLG1

4. Succinate dehydrogenase (SUCD1m), EC 1.3.5.1
   Ubiquinone-10 + Succinate -> Fumarate + Ubiquinol-10  (mitochondrion)
   Genes: SI or MGAM

5. fumarase, mitochondrial (FUMm), EC 4.2.1.2
   Fumarate + H2O <-> L-Malate  (mitochondrion)
   Genes: FH

6. malate dehydrogenase, mitochondrial (MDHm), EC 1.1.1.299, 1.1.1.37
   L-Malate + NAD+ <-> H+ + NADH + Oxaloacetate  (mitochondrion)
   Genes: MDH2

7. citrate synthase (CSm), EC 2.3.3.1, 2.3.3.16, 2.3.3.3
   Acetyl-CoA + H2O + Oxaloacetate -> Citrate + CoA + H+  (mitochondrion)
   Genes: CS or CS

8. Aconitate hydratase (ACONTm), EC 4.2.1.3
   Citrate <-> Isocitrate  (mitochondrion)
   Genes: ACO2

9. Isocitrate dehydrogenase (NAD+) (ICDHxm), EC 1.1.1.286, 1.1.1.41
   Isocitrate + NAD+ -> 2-Oxoglutarate + CO2 + NADH  (mitochondrion)
   Genes: (IDH3A and IDH3B and IDH3G) or (IDH3A and IDH3B and IDH3G) or (IDH3A and IDH3B and IDH3G) or (IDH3A and IDH3B and IDH3G) or (IDH3A and IDH3B and IDH3G) or (IDH3A and IDH3B and IDH3G)

10. 2-oxoglutarate dehydrogenase (AKGDm), EC 1.2.1.52, 1.2.4.2, 1.8.1.4
   2-Oxoglutarate + CoA + NAD+ -> CO2 + NADH + Succinyl-CoA  (mitochondrion)
   Genes: (DLD and PDHX and DLST and OGDH) or (DLD and PDHX and DLST and OGDH)